Path2Models BMID000000140530: Arachidonic acid metabolism
Organism: Bacillus licheniformis (strain DSM 13 / ATCC 14580)
3 reactions and 3 genes.
The model assigns no subsystems; reactions are grouped by the KEGG pathway of their KEGG reaction, so a group may be only a fragment of its pathway. Arrows are two-way because the pipeline did not curate directions.

- 15(S)-HPETE(1-) + 2 glutathione <=> glutathione disulfide(2-) + H2O + 15(S)-HETE(1-) in the intracellular. Glutathione: 15-HPETE oxidoreductase (EC 1.11.1.9), encoded by BL01369.
- 2 glutathione + 5(S)-HPTE <=> glutathione disulfide(2-) + H2O + 5-hydroxy-6E,8Z,11Z,14Z-icosatetraenoate in the intracellular. Glutathione: 5-HPETE oxidoreductase (EC 1.11.1.9), encoded by BL01369.
- H(+) + an L-amino acid + leukotriene C4 <=> 5-L-glutamyl amino acid + leukotriene D4 in the intracellular. (5-Glutamyl)-peptide:amino-acid 5-glutamyltransferase (EC 2.3.2.2), encoded by BL02481 or BL03798.